One subsystem of Generated by homology with MetaCyc database (JunGeng/Microbiota-D3), a genome-scale metabolic model of Acidaminococcus intestini: 4 reactions and 4 genes.

1. glycerate 2-kinase, EC 2.7.1.165
   ATP + (R)-glycerate => 2-phospho-D-glycerate + ADP + H+  (system)
   Genes: NQ562_RS01515 [WP_009015127.1]

2. enolase;phosphoglycerate enolase;phosphopyruvate hydratase, EC 4.2.1.11
   2-phospho-D-glycerate <=> phosphoenolpyruvate + H2O  (system)
   Genes: eno [WP_009015812.1]

3. pyruvate kinase, EC 2.7.1.40
   ADP + phosphoenolpyruvate + H+ => ATP + pyruvate  (system)
   Genes: pyk [WP_009015934.1]

4. pyruvate synthase;pyruvate:ferredoxin oxidoreductase;pyruvate ferredoxin oxidoreductase;pyruvate-ferredoxin oxidoreductase, EC 1.2.7.1
   CoA + 2 Oxidized-ferredoxins + pyruvate <=> acetyl-CoA + CO2 + H+ + 2 Reduced-ferredoxins  (system)
   Genes: nifJ [WP_009015122.1] or nifJ [WP_009015292.1] or nifJ [WP_009015345.1] or nifJ [WP_016459405.1]

Genes: NQ562_RS01515, nifJ, eno, pyk

Subsystem: Entner-Doudoroff pathway II (non-phosphorylative)